Porphyrin and chlorophyll metabolism in Clostridium sp. CAG:62
Subsystem of 1262828.0 (lanl/friendlyNets), a genome-scale metabolic model of Clostridium sp. CAG:62. It holds 18 reactions and 7 genes.
The model file names no subsystems; reactions are grouped by the subsystem or pathway that their identifiers have in BiGG, VMH, KEGG or MetaCyc, so a group may be only a fragment of its pathway.

1. 5-aminolevulinate hydro-lyase (adding 5-aminolevulinate and cyclizing; porphobilinogen-forming), EC 4.2.1.24
   2 5-Aminolevulinate → 2 H2O + H+ + Porphobilinogen  (cytosol)
   Genes: CDD74650.1

2. porphobilinogen:(4-[2-carboxyethyl]-3-[carboxymethyl]pyrrol-2-yl)methyltransferase (hydrolysing), EC 2.5.1.61, 4.3.1.8
   4 Porphobilinogen + H2O → Hydroxymethylbilane + 4 NH3  (cytosol)
   Genes: CDD73805.1

3. Hydroxymethylbilane hydro-lyase(cyclizing), EC 4.2.1.75
   Hydroxymethylbilane ⇌ UroporphyrinogenIII + H2O  (cytosol)
   Genes: CDD73804.1

4. (S)-4-Amino-5-oxopentanoate 4,5-aminomutase, EC 5.4.3.8
   5-Aminolevulinate ⇌ L-Glutamate1-semialdehyde  (cytosol)
   Genes: CDD73803.1

5. L-glutamate-semialdehyde: NADP+ oxidoreductase(L-glutamyl-tRNA(Glu)-forming), EC 1.2.1.70
   NADPH + H+ + L-Glutamyl-tRNA-Glu ⇌ NADP + L-Glutamate1-semialdehyde + tRNA-Glu  (cytosol)
   Genes: CDD74649.1

6. L-Glutamate:tRNA(Glu) ligase (AMP-forming), EC 6.1.1.17, 6.1.1.24
   tRNA-Glu + ATP + L-Glutamate → L-Glutamyl-tRNA-Glu + PPi + AMP + H+  (cytosol)
   Genes: CDD73235.1 or CDD73235.1

7. rxn07588, EC 2.1.1.-, 2.1.1.132
   Cobalt-precorrin 6B + S-Adenosyl-L-methionine ⇌ S-Adenosyl-homocysteine + H+ + Cobalt-precorrin 7  (cytosol)
   Genes: CDD74228.1

8. S-adenosyl-L-methionine:cobalt-precorrin-7 C5-methyltransferase, EC 2.1.1.289
   S-Adenosyl-L-methionine + Cobalt-precorrin 7 ⇌ S-Adenosyl-homocysteine + H+ + Cobalt-precorrin 8  (cytosol)
   Genes: CDD74228.1

9. S-adenosyl-L-methionine:precorrin-7 C15-methyltransferase (C-12-decarboxylating), EC 2.1.1.196
   Cobalt-precorrin 7 + S-Adenosyl-L-methionine → Cobalt-precorrin 8 + CO2 + S-Adenosyl-homocysteine  (cytosol)
   Genes: CDD74228.1

10. S-Adenosyl-L-methionine:uroporphyrin-III C-methyltransferase, EC 1.3.1.76
   NAD + Precorrin 2 → Sirohydrochlorin + NADH + 2 H+  (cytosol)

11. S-Adenosyl-L-methionine:uroporphyrin-III C-methyltransferase, EC 4.99.1.4
   Sirohydrochlorin + Fe2+ → 2 H+ + Siroheme  (cytosol)

12. ATP:cobinamide Cobeta-adenosyltransferase, EC 2.5.1.17
   ATP + H+ + Cobinamide → Triphosphate + Adenosyl cobinamide  (cytosol)

13. Adenosyl cobinamide kinase, EC 2.7.1.156
   Adenosyl cobinamide + ATP → Adenosyl cobinamide phosphate + ADP + H+  (cytosol)

14. Adenosyl cobinamide phosphate guanyltransferase, EC 2.7.7.62
   GTP + Adenosyl cobinamide phosphate → Adenosylcobinamide-GDP + PPi + H+  (cytosol)

15. Adenosylcobalamin 5'-phosphate synthase, EC 2.7.8.26
   alpha-Ribazole + Adenosylcobinamide-GDP → H+ + GMP + Calomide  (cytosol)

16. Nicotinate-nucleotide:dimethylbenzimidazole phospho-D-ribosyltransferase, EC 2.4.2.21
   Nicotinate ribonucleotide + Dimethylbenzimidazole → H+ + Niacin + alpha-Ribazole 5'-phosphate  (cytosol)

17. alpha-ribazole 5-phosphate phosphatase, EC 3.1.3.73
   alpha-Ribazole 5'-phosphate + H2O → alpha-Ribazole + Phosphate  (cytosol)

18. 7(1)-hydroxychlorophyll-a:NAD+ oxidoreductase, EC 1.1.1.294
   NAD + 7(1)-Hydroxychlorophyll a → NADH + H+ + Chlorophyll b  (cytosol)

Genes: CDD73805.1, CDD73804.1, CDD73235.1, CDD74650.1, CDD73803.1, CDD74228.1, CDD74649.1